TETRAHYDROBIOPTERIN METABOLISM in an organism or community that the file does not name
Subsystem of reduced_model_S42 (LewisLabUCSD/iCHO3K), a genome-scale metabolic model of an organism or community that the file does not name. It holds 14 reactions and 6 genes.

1. 6,7-dihydropteridine reductase (DHPR), EC 1.5.1.34
   H+ + NADH + 6,7-dihydrobiopterin -> NAD+ + tetrahydrobiopterin  (cytosol)
   Genes: Qdpr

2. NADPH:6,7-dihydropteridine oxidoreductase Folate biosynthesis EC:1.5.1.34 (r0398)
   H+ + NADPH + 6,7-dihydrobiopterin <-> NADP+ + tetrahydrobiopterin  (cytosol)
   Genes: Qdpr

3. GTP cyclohydrolase I (GTPCI), EC 3.5.4.16
   h2o + gtp c10h12n5o14p3 -> H+ + formate + 2-amino-4-hydroxy-6-(erythro-1,2,3-trihydroxypropyl)dihydropteridine triphosphate  (cytosol)
   Genes: Gch1

4. 6-pyruvoyltetrahydropterin synthase (PTHPS), EC 4.2.3.12
   2-amino-4-hydroxy-6-(erythro-1,2,3-trihydroxypropyl)dihydropteridine triphosphate -> inorganic triphosphate + 6-pyruvoyl-5,6,7,8-tetrahydropterin  (cytosol)
   Genes: Pts

5. sepiapterin reductase (SPR), EC 1.1.1.153
   2 H+ + 2 NADPH + 6-pyruvoyl-5,6,7,8-tetrahydropterin -> 2 NADP+ + tetrahydrobiopterin  (cytosol)
   Genes: Spr

6. 6-Lactoyl-5,6,7,8-tetrahydropterin:NADP+ 2-oxidoreductase (r0673), EC 1.1.1.153, 1.1.1.220
   H+ + NADPH + 6-pyruvoyl-5,6,7,8-tetrahydropterin -> NADP+ + 6-lactoyl-5,6,7,8-tetrahydropterin  (cytosol)
   Genes: Spr

7. L-Tryptophan,tetrahydrobiopterin:oxygen oxidoreductase (5-hydroxylating) Tryptophan metabolism EC:1.14.16.4 (r0402), EC 1.1.1.153
   H+ + NADPH + 6-lactoyl-5,6,7,8-tetrahydropterin -> NADP+ + tetrahydrobiopterin  (cytosol)
   Genes: Spr

8. 2-Amino-4-hydroxy-6-(erythro-1,2,3-trihydroxypropyl) dihydropteridine triphosphate 7,8-8,9-dihydrolase Folate biosynthesis EC:3.5.4.16 (r0708)
   4 H+ + h2o + 2-amino-4-hydroxy-6-(erythro-1,2,3-trihydroxypropyl)dihydropteridine triphosphate <-> 2,5-diamino-6-(5-triphosphoryl-3,4-trihydroxy-2-oxopentyl)- amino-4-oxopyrimidine  (cytosol)
   Genes: Gch1

9. 2,5-diaminopyrimidine nucleoside triphosphate mutase EC:3.5.4.16 (r0777)
   2,5-diaminopyrimidine nucleoside triphosphate <-> 2,5-diamino-6-(5-triphosphoryl-3,4-trihydroxy-2-oxopentyl)- amino-4-oxopyrimidine  (cytosol)
   Genes: Gch1

10. GTP cyclohydrolase I, nuclear (GTPCIn), EC 3.5.4.16
   h2o + gtp c10h12n5o14p3 -> H+ + formate + 7,8-dihydroneopterin 3'-triphosphate(4-)  (nucleus)
   Genes: Gch1

11. 6-pyruvoyltetrahydropterin synthase, nuclear (PTHPSn), EC 4.2.3.12
   7,8-dihydroneopterin 3'-triphosphate(4-) -> triphosphate(4-) + 6-pyruvoyl-5,6,7,8-tetrahydropterin  (nucleus)
   Genes: Pts

12. sepiapterin reductase, nuclear (SPRn), EC 1.1.1.153
   2 H+ + 2 nadph(-4) + 6-pyruvoyl-5,6,7,8-tetrahydropterin -> 2 nadp(-3) + tetrahydrobiopterin  (nucleus)
   Genes: Spr

13. RE0830 (RE0830C)
   tetrahydrobiopterin-4a-carbinolamine <-> h2o + 7,8-dihydrobiopterin  (cytosol)
   Genes: Pcbd1 or Pcbd2

14. GTP 7,8-8,9-dihydrolase (r0120), EC 3.5.4.16
   4 H+ + h2o + gtp c10h12n5o14p3 -> formamidopyrimidine nucleoside triphosphate  (cytosol)
   Genes: Gch1